A KEGG organism pathway
Organism: Dehalococcoides mccartyi CG4 (Prokaryotes > Bacteria > Chloroflexota > Dehalococcoides)
Genes are placed on KEGG's reference pathway by orthology. The organism may not use every step.

Reactions
Nitrogen => Ammonia. 16 ATP + Nitrogen + 8 Reduced ferredoxin + 8 H+ + 16 H2O <=> 16 Orthophosphate + 16 ADP + 8 Oxidized ferredoxin + 2 Ammonia + Hydrogen (R05185, EC 1.18.6.1). Catalysed by nitrogenase molybdenum-iron protein alpha chain: X793_05215; nitrogenase iron protein NifH: nifH (X793_05230); nitrogenase molybdenum-iron protein beta chain: X793_05210.
Ammonia => L-Glutamine. ATP + L-Glutamate + Ammonia <=> ADP + Orthophosphate + L-Glutamine (R00253, EC 6.3.1.2). Catalysed by glutamine synthetase: X793_05060, X793_06945.
L-Glutamate <=> Ammonia. L-Glutamate + NADP+ + H2O <=> 2-Oxoglutarate + Ammonia + NADPH + H+ (R00248, EC 1.4.1.13). Catalysed by glutamate synthase (NADPH) small chain: X793_00190.
L-Glutamine => L-Glutamate. 2 L-Glutamate + NADP+ <=> L-Glutamine + 2-Oxoglutarate + NADPH + H+ (R00114, EC 1.4.1.13). Catalysed by glutamate synthase (NADPH) small chain: X793_00190.

Name of this pathway: Nitrogen metabolism - Dehalococcoides mccartyi CG4
KEGG pathway dmy00910
Class: Metabolism > Energy metabolism

Modules complete in this genome
Nitrogen fixation, nitrogen => ammonia (M00175)
